Campylobacter_jejuni_subsp__jejuni_M129_SEED_model (emmamglass/reconstructor): Alanine, aspartate and glutamate metabolism
Organism: Campylobacter jejuni
12 reactions and 13 genes.
The model file names no subsystems; reactions are grouped by the subsystem or pathway that their identifiers have in BiGG, VMH, KEGG or MetaCyc, so a group may be only a fragment of its pathway.

- H2O + N-Acetyl-L-aspartate <-> Acetate + L-Aspartate in the cytosol_0. N-Acetyl-L-aspartate amidohydrolase (EC 3.5.1.15), encoded by fig|1349827.3.peg.114.
- 2-Oxoglutarate + L-Aspartate <-> L-Glutamate + Oxaloacetate in the cytosol_0. L-Aspartate:2-oxoglutarate aminotransferase (EC 2.6.1.1), encoded by fig|1349827.3.peg.734 or fig|1349827.3.peg.145.
- 2 H2O + NAD + 1-Pyrroline-5-carboxylate <-> NADH + L-Glutamate + H+ in the cytosol_0. S 1 pyrroline 5 carboxylate NAD plus oxidoreductase (EC 1.5.1.12), encoded by fig|1349827.3.peg.1602.
- ATP + NH3 + L-Glutamate -> ADP + Phosphate + L-Glutamine + H+ in the cytosol_0. L-Glutamate:ammonia ligase (ADP-forming) (EC 6.3.1.2), encoded by fig|1349827.3.peg.674.
- NADP + 2 L-Glutamate <-> NADPH + 2-Oxoglutarate + L-Glutamine + H+ in the cytosol_0. L-Glutamate:NADP+ oxidoreductase (transaminating) (EC 1.4.1.13), encoded by fig|1349827.3.peg.8 and fig|1349827.3.peg.7.
- L-Glutamine + D-fructose-6-phosphate -> D-Glucosamine phosphate + L-Glutamate in the cytosol_0. L glutamine D fructose 6 phosphate isomerase deaminating (EC 2.6.1.16), encoded by unknown gene.
- L-Glutamate + H+ -> CO2 + GABA in the cytosol_0. L glutamate 1 carboxy lyase 4 aminobutanoate forming (EC 4.1.1.15), encoded by fig|1349827.3.peg.736.
- ATP + L-Aspartate + Citrulline <-> PPi + AMP + 2 H+ + L-Argininosuccinate in the cytosol_0. L-Citrulline:L-aspartate ligase (AMP-forming) (EC 6.3.4.5), encoded by fig|1349827.3.peg.638.
- L-Argininosuccinate <-> L-Arginine + Fumarate in the cytosol_0. 2 Nomega L argininosuccinate arginine lyase fumarate forming (EC 4.3.2.1), encoded by fig|1349827.3.peg.892.
- L-Aspartate <-> NH3 + Fumarate in the cytosol_0. L-Aspartate ammonia-lyase (EC 3.5.1.38, 4.3.1.1), encoded by fig|1349827.3.peg.82.
- H2O + 2 ATP + CO2 + NH3 <-> 2 ADP + Phosphate + 3 H+ + Carbamoylphosphate in the cytosol_0. Carbon dioxide ammonia ligase ADP forming carbamate phosphorylating (EC 6.3.4.16, 6.3.4.16-), encoded by fig|1349827.3.peg.27.
- H2O + L-Asparagine -> NH3 + L-Aspartate in the cytosol_0. L-Asparagine amidohydrolase (EC 3.5.1.1, 3.5.1.38), encoded by fig|1349827.3.peg.29.